One subsystem of Lreu_se (Lactobacillus_reuteri_MM41A_GEM), a genome-scale metabolic model of Limosilactobacillus reuteri: 13 reactions and 2 genes.
The model file names no subsystems; reactions are grouped by the subsystem or pathway that their identifiers have in BiGG, VMH, KEGG or MetaCyc, so a group may be only a fragment of its pathway.

1. (S)-3-Hydroxyhexadecanoyl-CoA:NAD+ oxidoreductase, EC 1.1.1.211, 1.1.1.35
   NAD + (S)-3-Hydroxyhexadecanoyl-CoA ⇌ NADH + H+ + 3-Oxopalmitoyl-CoA  (cytosol_0)
   Genes: (unknown gene and MBLCLPDI_00109) or MBLCLPDI_00109

2. myristoyl-CoA:acetylCoA C-myristoyltransferase, EC 2.3.1.155, 2.3.1.16
   Acetyl-CoA + Myristoyl-CoA ⇌ CoA + 3-Oxopalmitoyl-CoA  (cytosol_0)
   Genes: MBLCLPDI_00057

3. Hexanoyl-CoA:acetyl-CoA C-acyltransferase, EC 2.3.1.16
   Acetyl-CoA + Hexanoyl-CoA ⇌ CoA + 3-Oxooctanoyl-CoA  (cytosol_0)
   Genes: MBLCLPDI_00057

4. (S)-Hydroxyoctanoyl-CoA:NAD+ oxidoreductase, EC 1.1.1.211, 1.1.1.35
   NAD + (S)-Hydroxyoctanoyl-CoA ⇌ NADH + H+ + 3-Oxooctanoyl-CoA  (cytosol_0)
   Genes: (MBLCLPDI_00109 and unknown gene) or MBLCLPDI_00109

5. (S)-3-Hydroxytetradecanoyl-CoA:NAD+ oxidoreductase, EC 1.1.1.211, 1.1.1.35
   NAD + (S)-3-Hydroxytetradecanoyl-CoA ⇌ NADH + H+ + 3-Oxotetradecanoyl-CoA  (cytosol_0)
   Genes: (unknown gene and MBLCLPDI_00109) or MBLCLPDI_00109

6. Lauroyl-CoA:acetyl-CoA C-acyltransferase, EC 2.3.1.16
   Acetyl-CoA + Lauroyl-CoA ⇌ CoA + 3-Oxotetradecanoyl-CoA  (cytosol_0)
   Genes: MBLCLPDI_00057

7. (S)-Hydroxydecanoyl-CoA:NAD+ oxidoreductase, EC 1.1.1.211, 1.1.1.35
   NAD + (S)-Hydroxydecanoyl-CoA ⇌ NADH + H+ + 3-Oxodecanoyl-CoA  (cytosol_0)
   Genes: (unknown gene and MBLCLPDI_00109) or MBLCLPDI_00109

8. Octanoyl-CoA:acetyl-CoA C-acyltransferase, EC 2.3.1.16
   Acetyl-CoA + Octanoyl-CoA ⇌ CoA + 3-Oxodecanoyl-CoA  (cytosol_0)
   Genes: MBLCLPDI_00057

9. Decanoyl-CoA:acetyl-CoA C-acyltransferase, EC 2.3.1.16
   Acetyl-CoA + Decanoyl-CoA ⇌ CoA + 3-Oxododecanoyl-CoA  (cytosol_0)
   Genes: MBLCLPDI_00057

10. (S)-3-Hydroxydodecanoyl-CoA:NAD+ oxidoreductase, EC 1.1.1.211, 1.1.1.35
   NAD + (S)-3-Hydroxydodecanoyl-CoA ⇌ NADH + H+ + 3-Oxododecanoyl-CoA  (cytosol_0)
   Genes: (MBLCLPDI_00109 and unknown gene) or MBLCLPDI_00109

11. (3S)-3-Hydroxyacyl-CoA:NAD+ oxidoreductase, EC 1.1.1.-, 1.1.1.211, 1.1.1.35
   NAD + (S)-3-Hydroxyacyl-CoA ⇌ NADH + H+ + 3-Oxoacyl-CoA  (cytosol_0)
   Genes: MBLCLPDI_00109

12. (S)-Hydroxyhexanoyl-CoA:NAD+ oxidoreductase, EC 1.1.1.211, 1.1.1.35
   NAD + (S)-Hydroxyhexanoyl-CoA ⇌ NADH + H+ + 3-Oxohexanoyl-CoA  (cytosol_0)
   Genes: (unknown gene and MBLCLPDI_00109) or MBLCLPDI_00109

13. butanoyl CoA acetyl CoA C butanoyltransferase, EC 2.3.1.16, 2.3.1.9
   Acetyl-CoA + Butyryl-CoA ⇌ CoA + 3-Oxohexanoyl-CoA  (cytosol_0)
   Genes: MBLCLPDI_00057 or MBLCLPDI_00057

Genes: MBLCLPDI_00109, MBLCLPDI_00057

Subsystem: Fatty acid elongation